One subsystem of GCF_009876375.1 (pascalaldo/bigg_models_data), a genome-scale metabolic model of an organism or community that the file does not name: 6 reactions and 1 gene.
The model file names no subsystems; reactions are grouped by the subsystem or pathway that their identifiers have in BiGG, VMH, KEGG or MetaCyc, so a group may be only a fragment of its pathway.

- H2O + Nicotinamide adenine dinucleotide - reduced -> (R)-NADHX in the cytosol. NADH hydratase, spontaneous (no gene).
- Adenosine 5'-(3-{5-[(2S)-5-carbamoyl-2-hydroxy-3,4-dihydropyridin-1-yl]-5-deoxy-?-D-ribofuranosyl} dihydrogen diphosphate) <-> (R)-NADHX in the cytosol. NADHX epimerase, encoded by CLOINNGCF_009876375_08330.
- ADP + Adenosine 5'-(3-{5-[(2S)-5-carbamoyl-2-hydroxy-3,4-dihydropyridin-1-yl]-5-deoxy-?-D-ribofuranosyl} dihydrogen diphosphate) -> AMP + H+ + Nicotinamide adenine dinucleotide - reduced + Phosphate in the cytosol. NADHX dehydratase, encoded by CLOINNGCF_009876375_08330.
- H2O + Nicotinamide adenine dinucleotide phosphate - reduced -> (R)-NADPHX in the cytosol. NADPH hydratase, spontaneous (no gene).
- (R)-NADPHX <-> (S)-NADPHX in the cytosol. NADPHX epimerase, encoded by CLOINNGCF_009876375_08330.
- ADP + (S)-NADPHX -> AMP + H+ + Nicotinamide adenine dinucleotide phosphate - reduced + Phosphate in the cytosol. NADPHX dehydratase, encoded by CLOINNGCF_009876375_08330.

Subsystem: Metabolite Repair